Path2Models BMID000000142186: Glucosinolate biosynthesis
Organism: Geobacillus sp. GHH01
3 reactions and 2 genes.
The model assigns no subsystems; reactions are grouped by the KEGG pathway of their KEGG reaction, so a group may be only a fragment of its pathway. Arrows are two-way because the pipeline did not curate directions.

1. L-Valine:2-oxoglutarate aminotransferase, EC 2.6.1.42, 2.6.1.6
   3-methyl-2-oxobutanoate + L-glutamate <=> L-valine zwitterion + 2-oxoglutarate  (intracellular)
   Genes: GHH_c27400 or GHH_c24540

2. L-Isoleucine:2-oxoglutarate aminotransferase, EC 2.6.1.42, 2.6.1.67
   2-oxoglutarate + L-isoleucine zwitterion <=> (S)-3-methyl-2-oxovalerate + L-glutamate  (intracellular)
   Genes: GHH_c27400 or GHH_c24540

3. L-Leucine:2-oxoglutarate aminotransferase, EC 2.6.1.42, 2.6.1.6, 2.6.1.67
   4-methyl-2-oxopentanoate + L-glutamate <=> L-leucine zwitterion + 2-oxoglutarate  (intracellular)
   Genes: GHH_c27400 or GHH_c24540

Genes: GHH_c27400, GHH_c24540